Fatty acid synthesis in Streptococcus criceti
Subsystem of Streptococcus_criceti_MAG_02_testmultiplegenomes (TheMEMOLab/SalmonMicrobialGenomeAtlas_SMGA), a genome-scale metabolic model of Streptococcus criceti. It holds 54 reactions and 10 genes.

- 10-methyl-3-hydroxy-dodecanoyl-ACP => 10-methyl-trans-dodec-2-enoyl-ACP + H2O in the cytosol. 10-methyl-3-hydroxy-dodecanoyl-ACP hydro-lyase, encoded by Streptococcus_criceti_MAG_02__testmultiplegenomes.RAST.CDS.3423 or Streptococcus_criceti_MAG_02__testmultiplegenomes.RAST.CDS.1245.
- 11-methyl-3-hydroxy-dodecanoyl-ACP => 11-methyl-trans-dodec-2-enoyl-ACP + H2O in the cytosol. 11-methyl-3-hydroxy-dodecanoyl-ACP hydro-lyase, encoded by Streptococcus_criceti_MAG_02__testmultiplegenomes.RAST.CDS.3423 or Streptococcus_criceti_MAG_02__testmultiplegenomes.RAST.CDS.1245.
- (R)-3-hydroxy-cis-dodec-5-enoyl-[acyl-carrier protein] => H2O + trans-3-cis-5-dodecenoyl-[acyl-carrier protein] in the cytosol. 3-hydroxyacyl-[acyl-carrier-protein] dehydratase (n-C12:1) (EC 4.2.1.61), encoded by Streptococcus_criceti_MAG_02__testmultiplegenomes.RAST.CDS.3423 or Streptococcus_criceti_MAG_02__testmultiplegenomes.RAST.CDS.1245.
- (R)-3-hydroxy-cis-myristol-7-eoyl-[acyl-carrier protein] => H2O + trans-3-cis-7-myristoleoyl-[acyl-carrier protein] in the cytosol. 3-hydroxyacyl-[acyl-carrier-protein] dehydratase (n-C14:1) (EC 4.2.1.61), encoded by Streptococcus_criceti_MAG_02__testmultiplegenomes.RAST.CDS.3423 or Streptococcus_criceti_MAG_02__testmultiplegenomes.RAST.CDS.1245.
- 14-methyl-3-hydroxy-hexa-decanoyl-ACP => 14-methyl-trans-hexa-dec-2-enoyl-ACP + H2O in the cytosol. 14-methyl-3-hydroxy-hexa-decanoyl-ACP hydro-lyase, encoded by Streptococcus_criceti_MAG_02__testmultiplegenomes.RAST.CDS.1245 or Streptococcus_criceti_MAG_02__testmultiplegenomes.RAST.CDS.3423.
- 15-methyl-3-hydroxy-hexa-decanoyl-ACP => 15-methyl-trans-hexa-dec-2-enoyl-ACP + H2O in the cytosol. 15-methyl-3-hydroxy-hexa-decanoyl-ACP hydro-lyase, encoded by Streptococcus_criceti_MAG_02__testmultiplegenomes.RAST.CDS.3423 or Streptococcus_criceti_MAG_02__testmultiplegenomes.RAST.CDS.1245.
- 4-methyl-3-hydroxy-hexanoyl-ACP => 4-methyl-trans-hex-2-enoyl-ACP + H2O in the cytosol. 4-methyl-3-hydroxy-hexanoyl-ACP hydro-lyase, encoded by Streptococcus_criceti_MAG_02__testmultiplegenomes.RAST.CDS.3423 or Streptococcus_criceti_MAG_02__testmultiplegenomes.RAST.CDS.1245.
- 5-methyl-3-hydroxy-hexanoyl-ACP => 5-methyl-trans-hex-2-enoyl-ACP + H2O in the cytosol. 5-methyl-3-hydroxy-hexanoyl-ACP hydro-lyase, encoded by Streptococcus_criceti_MAG_02__testmultiplegenomes.RAST.CDS.1245 or Streptococcus_criceti_MAG_02__testmultiplegenomes.RAST.CDS.3423.
- 7-methyl-3-hydroxy-octanoyl-ACP => 7-methyl-trans-oct-2-enoyl-ACP + H2O in the cytosol. 7-methyl-3-hydroxy-octanoyl-ACP hydro-lyase, encoded by Streptococcus_criceti_MAG_02__testmultiplegenomes.RAST.CDS.1245 or Streptococcus_criceti_MAG_02__testmultiplegenomes.RAST.CDS.3423.
- H+ + NADH + trans-Dec-2-enoyl-[acyl-carrier protein] => Decanoyl-ACP (n-C10:0ACP) + NAD+ in the cytosol. enoyl-[acyl-carrier-protein] reductase (NADH) (n-C10:0) (EC 2.3.1.-), encoded by Streptococcus_criceti_MAG_02__testmultiplegenomes.RAST.CDS.3358.
- Decanoyl-ACP (n-C10:0ACP) + H+ + Malonyl-[acyl-carrier protein] => 3-Oxododecanoyl-[acyl-carrier protein] + acyl carrier protein + CO2 in the cytosol. 3-oxoacyl-[acyl-carrier-protein] synthase (n-C12:0) (EC 2.3.1.86), encoded by Streptococcus_criceti_MAG_02__testmultiplegenomes.RAST.CDS.1243 or Streptococcus_criceti_MAG_02__testmultiplegenomes.RAST.CDS.1485.
- 3-Oxododecanoyl-[acyl-carrier protein] + H+ + NADPH <=> (R)-3-Hydroxydodecanoyl-[acyl-carrier protein] + NADP+ in the cytosol. 3-oxoacyl-[acyl-carrier-protein] reductase (n-C12:0) (EC 1.1.1.100, 2.3.1.-, 2.3.1.85), encoded by Streptococcus_criceti_MAG_02__testmultiplegenomes.RAST.CDS.903.
- (R)-3-Hydroxydodecanoyl-[acyl-carrier protein] => H2O + trans-Dodec-2-enoyl-[acyl-carrier protein] in the cytosol. 3-hydroxyacyl-[acyl-carrier-protein] dehydratase (n-C12:0) (EC 2.3.1.-, 2.3.1.85, 2.3.1.86), encoded by Streptococcus_criceti_MAG_02__testmultiplegenomes.RAST.CDS.3423 or Streptococcus_criceti_MAG_02__testmultiplegenomes.RAST.CDS.1245.
- H+ + NADH + trans-Dodec-2-enoyl-[acyl-carrier protein] => Dodecanoyl-ACP (n-C12:0ACP) + NAD+ in the cytosol. enoyl-[acyl-carrier-protein] reductase (NADH) (n-C12:0) (EC 2.3.1.-), encoded by Streptococcus_criceti_MAG_02__testmultiplegenomes.RAST.CDS.3358.
- Dodecanoyl-ACP (n-C12:0ACP) + H+ + Malonyl-[acyl-carrier protein] => 3-Oxotetradecanoyl-[acyl-carrier protein] + acyl carrier protein + CO2 in the cytosol. 3-oxoacyl-[acyl-carrier-protein] synthase (n-C14:0) (EC 2.3.1.86), encoded by Streptococcus_criceti_MAG_02__testmultiplegenomes.RAST.CDS.1485 or Streptococcus_criceti_MAG_02__testmultiplegenomes.RAST.CDS.1243.
- 3-Oxotetradecanoyl-[acyl-carrier protein] + H+ + NADPH <=> (R)-3-Hydroxytetradecanoyl-[acyl-carrier protein] + NADP+ in the cytosol. 3-oxoacyl-[acyl-carrier-protein] reductase (n-C14:0) (EC 1.1.1.100, 2.3.1.-, 2.3.1.85), encoded by Streptococcus_criceti_MAG_02__testmultiplegenomes.RAST.CDS.903.
- acyl carrier protein + ATP + tetradecenoate (n-C14:1) => AMP + Diphosphate + cis-tetradec-7-enoyl-[acyl-carrier protein] (n-C14:1) in the cytosol. acyl-[acyl-carrier-protein] synthetase  (n-C14:1) (EC 6.2.1.20), encoded by Streptococcus_criceti_MAG_02__testmultiplegenomes.RAST.CDS.3246 or Streptococcus_criceti_MAG_02__testmultiplegenomes.RAST.CDS.3360 or Streptococcus_criceti_MAG_02__testmultiplegenomes.RAST.CDS.904.
- acyl carrier protein + ATP + Hexadecenoate (n-C16:1) => AMP + cis-hexadec-9-enoyl-[acyl-carrier protein] (n-C16:1) + Diphosphate in the cytosol. acyl-[acyl-carrier-protein] synthetase  (n-C16:1), encoded by Streptococcus_criceti_MAG_02__testmultiplegenomes.RAST.CDS.3246 or Streptococcus_criceti_MAG_02__testmultiplegenomes.RAST.CDS.3360 or Streptococcus_criceti_MAG_02__testmultiplegenomes.RAST.CDS.904.
- acyl carrier protein + ATP + laurate => AMP + Dodecanoyl-ACP (n-C12:0ACP) + Diphosphate in the cytosol. acyl-[acyl-carrier-protein] synthetase  (n-C12:0) (EC 6.2.1.), encoded by Streptococcus_criceti_MAG_02__testmultiplegenomes.RAST.CDS.904 or Streptococcus_criceti_MAG_02__testmultiplegenomes.RAST.CDS.3360 or Streptococcus_criceti_MAG_02__testmultiplegenomes.RAST.CDS.3246.
- acyl carrier protein + ATP + Decanoate (n-C10:0) => AMP + Decanoyl-ACP (n-C10:0ACP) + Diphosphate in the cytosol. acyl-[acyl-carrier-protein] synthetase  (n-C10:0) (EC 6.2.1.20), encoded by Streptococcus_criceti_MAG_02__testmultiplegenomes.RAST.CDS.904 or Streptococcus_criceti_MAG_02__testmultiplegenomes.RAST.CDS.3360 or Streptococcus_criceti_MAG_02__testmultiplegenomes.RAST.CDS.3246.
- H+ + NADH + trans-Tetradec-2-enoyl-[acyl-carrier protein] => Myristoyl-ACP (n-C14:0ACP) + NAD+ in the cytosol. enoyl-[acyl-carrier-protein] reductase (NADH) (n-C14:0) (EC 2.3.1.-), encoded by Streptococcus_criceti_MAG_02__testmultiplegenomes.RAST.CDS.3358.
- H+ + Malonyl-[acyl-carrier protein] + Myristoyl-ACP (n-C14:0ACP) => 3-Oxohexadecanoyl-[acyl-carrier protein] + acyl carrier protein + CO2 in the cytosol. 3-oxoacyl-[acyl-carrier-protein] synthase (n-C16:0) (EC 2.3.1.86), encoded by Streptococcus_criceti_MAG_02__testmultiplegenomes.RAST.CDS.1243 or Streptococcus_criceti_MAG_02__testmultiplegenomes.RAST.CDS.1485.
- 3-Oxohexadecanoyl-[acyl-carrier protein] + H+ + NADPH <=> R-3-hydroxypalmitoyl-[acyl-carrier protein] + NADP+ in the cytosol. 3-oxoacyl-[acyl-carrier-protein] reductase (n-C16:0) (EC 1.1.1.100, 2.3.1.-, 2.3.1.85), encoded by Streptococcus_criceti_MAG_02__testmultiplegenomes.RAST.CDS.903.
- R-3-hydroxypalmitoyl-[acyl-carrier protein] => H2O + trans-Hexadec-2-enoyl-[acyl-carrier protein] in the cytosol. 3-hydroxyacyl-[acyl-carrier-protein] dehydratase (n-C16:0) (EC 2.3.1.-, 2.3.1.85, 2.3.1.86), encoded by Streptococcus_criceti_MAG_02__testmultiplegenomes.RAST.CDS.1245 or Streptococcus_criceti_MAG_02__testmultiplegenomes.RAST.CDS.3423.
- H+ + NADH + trans-Hexadec-2-enoyl-[acyl-carrier protein] => NAD+ + Palmitoyl-ACP (n-C16:0ACP) in the cytosol. enoyl-[acyl-carrier-protein] reductase (NADH) (n-C16:0) (EC 1.3.1.9), encoded by Streptococcus_criceti_MAG_02__testmultiplegenomes.RAST.CDS.3358.
- H+ + Malonyl-[acyl-carrier protein] + Palmitoyl-ACP (n-C16:0ACP) => 3-Oxooctadecanoyl-[acyl-carrier protein] + acyl carrier protein + CO2 in the cytosol. 3-oxoacyl-[acyl-carrier-protein] synthase (n-C18:0) (EC 2.3.1.41), encoded by Streptococcus_criceti_MAG_02__testmultiplegenomes.RAST.CDS.1485 or Streptococcus_criceti_MAG_02__testmultiplegenomes.RAST.CDS.1243.
- 3-Oxooctadecanoyl-[acyl-carrier protein] + H+ + NADPH <=> (R)-3-Hydroxyoctadecanoyl-[acyl-carrier protein] + NADP+ in the cytosol. 3-oxoacyl-[acyl-carrier-protein] reductase (n-C18:0) (EC 1.1.1.100), encoded by Streptococcus_criceti_MAG_02__testmultiplegenomes.RAST.CDS.903.
- (R)-3-Hydroxyoctadecanoyl-[acyl-carrier protein] => H2O + trans-octadec-2-enoyl-[acyl-carrier protein] in the cytosol. 3-hydroxyacyl-[acyl-carrier-protein] dehydratase (n-C18:0) (EC 2.3.1.-, 4.2.1.-, 4.2.1.61), encoded by Streptococcus_criceti_MAG_02__testmultiplegenomes.RAST.CDS.3423 or Streptococcus_criceti_MAG_02__testmultiplegenomes.RAST.CDS.1245.
- H+ + NADH + trans-octadec-2-enoyl-[acyl-carrier protein] => NAD+ + Octadecanoyl-ACP (n-C18:0ACP) in the cytosol. enoyl-[acyl-carrier-protein] reductase (NADH) (n-C18:0) (EC 1.3.1.9), encoded by Streptococcus_criceti_MAG_02__testmultiplegenomes.RAST.CDS.3358.
- ATP + CoA + tetradecanoate (n-C14:0) => AMP + Diphosphate + Tetradecanoyl-CoA (n-C14:0CoA) in the cytosol. Fatty-Acid- Coenzyme A Ligase (Tetradecanoate), encoded by Streptococcus_criceti_MAG_02__testmultiplegenomes.RAST.CDS.830.
- ATP + CoA + Hexadecanoate (n-C16:0) => AMP + Palmitoyl-CoA (n-C16:0CoA) + Diphosphate in the cytosol. C160 Fatty Acid Activation, encoded by Streptococcus_criceti_MAG_02__testmultiplegenomes.RAST.CDS.830.
- ATP + CoA + Hexadecenoate (n-C16:1) <=> AMP + Hexadecenoyl-CoA (n-C16:1CoA) + Diphosphate in the cytosol. Fatty-Acid- Coenzyme A Ligase (Hexadecenoate), encoded by Streptococcus_criceti_MAG_02__testmultiplegenomes.RAST.CDS.830.
- ATP + CoA + octadecanoate (n-C18:0) => AMP + Diphosphate + Stearoyl-CoA (n-C18:0CoA) in the cytosol. C180 Fatty Acid Activation, encoded by Streptococcus_criceti_MAG_02__testmultiplegenomes.RAST.CDS.830.
- ATP + CoA + octadecenoate (n-C18:1) => AMP + Octadecenoyl-CoA (n-C18:1CoA) + Diphosphate in the cytosol. C181 Fatty Acid Activation, encoded by Streptococcus_criceti_MAG_02__testmultiplegenomes.RAST.CDS.830.
- ATP + CoA + Fatty acid (Anteiso-C15:0) <=> fa4coa,Anteiso-C15:0 CoA Anteisopentadecanoyl-CoA + AMP + Diphosphate in the cytosol. fatty-acid--CoA ligase (ANTEISO15), encoded by Streptococcus_criceti_MAG_02__testmultiplegenomes.RAST.CDS.830.
- ATP + CoA + Fatty acid (Anteiso-C17:0) <=> fa12coa,Anteiso-C17:0 CoA Anteisoheptadecanoyl-CoA + AMP + Diphosphate in the cytosol. fatty-acid--CoA ligase (ANTEISO17), encoded by Streptococcus_criceti_MAG_02__testmultiplegenomes.RAST.CDS.830.
- ATP + CoA + Fatty acid (Iso-C14:0) <=> AMP + fa1coa,Iso-C14:0 CoA Isotetradecanoyl-CoA + Diphosphate in the cytosol. fatty-acid--CoA ligase (ISO14), encoded by Streptococcus_criceti_MAG_02__testmultiplegenomes.RAST.CDS.830.
- ATP + CoA + Fatty acid (Iso-C15:0) <=> AMP + fa3coa,Iso-C15:0 CoA Isopentadecanoyl-CoA + Diphosphate in the cytosol. fatty-acid--CoA ligase (ISO15), encoded by Streptococcus_criceti_MAG_02__testmultiplegenomes.RAST.CDS.830.
- ATP + CoA + Fatty acid (iso-C16:0) <=> AMP + fa6coa,Iso-C16:0 CoA Isohexadecanoyl-CoA + Diphosphate in the cytosol. fatty-acid--CoA ligase (ISO16), encoded by Streptococcus_criceti_MAG_02__testmultiplegenomes.RAST.CDS.830.
- ATP + CoA + Fatty acid (Iso-C17:0) <=> AMP + fa11coa, Iso-C17:0 CoA Isoheptadecanoyl-CoA + Diphosphate in the cytosol. fatty-acid--CoA ligase (ISO17), encoded by Streptococcus_criceti_MAG_02__testmultiplegenomes.RAST.CDS.830.
- Acetyl-ACP + H+ + Malonyl-[acyl-carrier protein] => acyl carrier protein + Acetoacetyl-ACP + CO2 in the cytosol. beta-ketoacyl-ACP synthase (EC 2.3.1.-, 2.3.1.179, 2.3.1.180), encoded by Streptococcus_criceti_MAG_02__testmultiplegenomes.RAST.CDS.1243 or Streptococcus_criceti_MAG_02__testmultiplegenomes.RAST.CDS.1485.
- Acetoacetyl-ACP + H+ + NADPH <=> (3R)-3-Hydroxyacyl-[acyl-carrier protein] + NADP+ in the cytosol. 3-oxoacyl-[acyl-carrier-protein] reductase (n-C4:0) (EC 1.1.1.100), encoded by Streptococcus_criceti_MAG_02__testmultiplegenomes.RAST.CDS.903.
- (3R)-3-Hydroxyacyl-[acyl-carrier protein] => But-2-enoyl-[acyl-carrier protein] + H2O in the cytosol. 3-hydroxyacyl-[acyl-carrier-protein] dehydratase (n-C4:0) (EC 4.2.1.58), encoded by Streptococcus_criceti_MAG_02__testmultiplegenomes.RAST.CDS.1245 or Streptococcus_criceti_MAG_02__testmultiplegenomes.RAST.CDS.3423.
- But-2-enoyl-[acyl-carrier protein] + H+ + NADH => Butyryl-ACP (n-C4:0ACP) + NAD+ in the cytosol. enoyl-[acyl-carrier-protein] reductase (NADH) (n-C4:0) (EC 2.3.1.-), encoded by Streptococcus_criceti_MAG_02__testmultiplegenomes.RAST.CDS.3358.
- Butyryl-ACP (n-C4:0ACP) + H+ + Malonyl-[acyl-carrier protein] => 3-Oxohexanoyl-[acyl-carrier protein] + acyl carrier protein + CO2 in the cytosol. 3-oxoacyl-[acyl-carrier-protein] synthase (n-C6:0) (EC 2.3.1.86), encoded by Streptococcus_criceti_MAG_02__testmultiplegenomes.RAST.CDS.1485 or Streptococcus_criceti_MAG_02__testmultiplegenomes.RAST.CDS.1243.
- 3-Oxohexanoyl-[acyl-carrier protein] + H+ + NADPH <=> (R)-3-Hydroxyhexanoyl-[acyl-carrier protein] + NADP+ in the cytosol. 3-oxoacyl-[acyl-carrier-protein] reductase (n-C6:0) (EC 1.1.1.100, 2.3.1.-, 2.3.1.85), encoded by Streptococcus_criceti_MAG_02__testmultiplegenomes.RAST.CDS.903.
- (R)-3-Hydroxyhexanoyl-[acyl-carrier protein] => H2O + trans-Hex-2-enoyl-[acyl-carrier protein] in the cytosol. 3-hydroxyacyl-[acyl-carrier-protein] dehydratase (n-C6:0) (EC 2.3.1.-, 2.3.1.85, 2.3.1.86), encoded by Streptococcus_criceti_MAG_02__testmultiplegenomes.RAST.CDS.1245 or Streptococcus_criceti_MAG_02__testmultiplegenomes.RAST.CDS.3423.
- H+ + NADH + trans-Hex-2-enoyl-[acyl-carrier protein] => Hexanoyl-ACP (n-C6:0ACP) + NAD+ in the cytosol. enoyl-[acyl-carrier-protein] reductase (NADH) (n-C6:0) (EC 2.3.1.-), encoded by Streptococcus_criceti_MAG_02__testmultiplegenomes.RAST.CDS.3358.
- H+ + Hexanoyl-ACP (n-C6:0ACP) + Malonyl-[acyl-carrier protein] => 3-Oxooctanoyl-[acyl-carrier protein] + acyl carrier protein + CO2 in the cytosol. 3-oxoacyl-[acyl-carrier-protein] synthase (n-C8:0) (EC 2.3.1.86), encoded by Streptococcus_criceti_MAG_02__testmultiplegenomes.RAST.CDS.1485 or Streptococcus_criceti_MAG_02__testmultiplegenomes.RAST.CDS.1243.
- 3-Oxooctanoyl-[acyl-carrier protein] + H+ + NADPH <=> (R)-3-Hydroxyoctanoyl-[acyl-carrier protein] + NADP+ in the cytosol. 3-oxoacyl-[acyl-carrier-protein] reductase (n-C8:0) (EC 1.1.1.100, 2.3.1.-, 2.3.1.85), encoded by Streptococcus_criceti_MAG_02__testmultiplegenomes.RAST.CDS.903.
- (R)-3-Hydroxyoctanoyl-[acyl-carrier protein] => H2O + trans-Oct-2-enoyl-[acyl-carrier protein] in the cytosol. 3-hydroxyacyl-[acyl-carrier-protein] dehydratase (n-C8:0) (EC 2.3.1.-, 2.3.1.85, 2.3.1.86), encoded by Streptococcus_criceti_MAG_02__testmultiplegenomes.RAST.CDS.3423 or Streptococcus_criceti_MAG_02__testmultiplegenomes.RAST.CDS.1245.
- H+ + NADH + trans-Oct-2-enoyl-[acyl-carrier protein] => NAD+ + Octanoyl-ACP (n-C8:0ACP) in the cytosol. enoyl-[acyl-carrier-protein] reductase (NADH) (n-C8:0) (EC 2.3.1.-), encoded by Streptococcus_criceti_MAG_02__testmultiplegenomes.RAST.CDS.3358.
- H+ + Malonyl-[acyl-carrier protein] + Octanoyl-ACP (n-C8:0ACP) => 3-Oxodecanoyl-[acyl-carrier protein] + acyl carrier protein + CO2 in the cytosol. 3-oxoacyl-[acyl-carrier-protein] synthase (n-C10:0) (EC 2.3.1.86), encoded by Streptococcus_criceti_MAG_02__testmultiplegenomes.RAST.CDS.1243 or Streptococcus_criceti_MAG_02__testmultiplegenomes.RAST.CDS.1485.
- 3-Oxodecanoyl-[acyl-carrier protein] + H+ + NADPH <=> (R)-3-Hydroxydecanoyl-[acyl-carrier protein] + NADP+ in the cytosol. 3-oxoacyl-[acyl-carrier-protein] reductase (n-C10:0) (EC 1.1.1.100, 2.3.1.-, 2.3.1.85), encoded by Streptococcus_criceti_MAG_02__testmultiplegenomes.RAST.CDS.903.